One subsystem of Path2Models BMID000000141096, a genome-scale metabolic model of Acinetobacter baumannii (strain AB0057): 20 reactions and 34 genes.
The model assigns no subsystems; reactions are grouped by the KEGG pathway of their KEGG reaction, so a group may be only a fragment of its pathway. Arrows are two-way because the pipeline did not curate directions.

1. pyruvate:pyruvate acetaldehydetransferase (decarboxylating), EC 2.2.1.6, 4.1.3.18
   H(+) + 2 pyruvate <-> CO(2) + 2-acetyllactate  (intracellular)
   Genes: AB57_0624 or AB57_0625 or AB57_1033 or MetaCyc_GHQY_636_MONOMER or MetaCyc_GHQY_637_MONOMER

2. 2,3-Dihydroxy-3-methylbutanoate:NADP+ oxidoreductase (isomerizing), EC 1.1.1.86
   H(+) + 2-acetyllactate + NADPH <-> NADP(+) + 2,3-dihydroxy-3-methylbutanoate  (intracellular)
   Genes: AB57_0626 or MetaCyc_GHQY_638_MONOMER

3. 2,3-Dihydroxy-3-methylbutanoate hydro-lyase, EC 4.2.1.9
   2,3-dihydroxy-3-methylbutanoate <-> H2O + 3-methyl-2-oxobutanoate  (intracellular)
   Genes: AB57_2123 or AB57_2175 or AB57_3911 or MetaCyc_GHQY_2120_MONOMER or MetaCyc_GHQY_2172_MONOMER or MetaCyc_GHQY_3900_MONOMER

4. L-Valine:2-oxoglutarate aminotransferase, EC 2.6.1.42, 2.6.1.6
   3-methyl-2-oxobutanoate + L-glutamate <-> L-valine zwitterion + 2-oxoglutarate  (intracellular)
   Genes: AB57_3409 or AB57_1699 or MetaCyc_GHQY_3391_MONOMER

5. 5,10-Methylenetetrahydrofolate:3-methyl-2-oxobutanoate hydroxymethyltransferase, EC 2.1.2.11
   (6R)-5,10-methylenetetrahydrofolate + H2O + 3-methyl-2-oxobutanoate <-> (6S)-5,6,7,8-tetrahydrofolate + 2-dehydropantoate  (intracellular)
   Genes: AB57_0689 or MetaCyc_GHQY_700_MONOMER

6. (R)-Pantoate:NADP+ 2-oxidoreductase, EC 1.1.1.169
   H(+) + NADPH + 2-dehydropantoate <-> NADP(+) + (R)-pantoate  (intracellular)

7. (R)-Pantoate:beta-alanine ligase (AMP-forming), EC 6.3.2.1
   H(+) + diphosphate(3-) + AMP + (R)-pantothenate <-> beta-alanine zwitterion + ATP + (R)-pantoate  (intracellular)
   Genes: AB57_0690 or MetaCyc_GHQY_701_MONOMER

8. L-aspartate 1-carboxy-lyase (beta-alanine-forming), EC 4.1.1.11, 4.1.1.15
   H(+) + L-aspartate(1-) <-> CO(2) + beta-alanine zwitterion  (intracellular)
   Genes: AB57_0879 or MetaCyc_GHQY_892_MONOMER

9. Pantothenate amidohydrolase, EC 3.5.1.22
   H2O + (R)-pantothenate <-> beta-alanine zwitterion + (R)-pantoate  (intracellular)
   Genes: AB57_0690

10. N-[(R)-4'-Phosphopantothenoyl]-L-cysteine carboxy-lyase, EC 4.1.1.36
   H(+) + N-[(R)-4-phosphonatopantothenoyl]-L-cysteinate <-> CO(2) + D-pantetheine 4'-phosphate  (intracellular)
   Genes: AB57_3419 or MetaCyc_GHQY_3402_MONOMER

11. ATP:pantothenate 4'-phosphotransferase, EC 2.7.1.33, 2.7.1.34
   H(+) + D-pantetheine 4'-phosphate + ADP <-> pantetheine + ATP  (intracellular)
   Genes: AB57_0845

12. ATP:pantetheine-4'-phosphate adenylyltransferase, EC 2.7.7.3
   H(+) + ATP + D-pantetheine 4'-phosphate <-> diphosphate(3-) + 3'-dephospho-CoA(2-)  (intracellular)
   Genes: AB57_0893 or MetaCyc_GHQY_910_MONOMER

13. ATP:dephospho-CoA 3'-phosphotransferase, EC 2.7.1.24
   H(+) + CoA + ADP <-> ATP + 3'-dephospho-CoA(2-)  (intracellular)
   Genes: AB57_0406 or MetaCyc_GHQY_419_MONOMER

14. Dephospho-CoA nucleotidohydrolase, EC 3.6.1.9
   H2O + 3'-dephospho-CoA(2-) <-> 2 H(+) + AMP + D-pantetheine 4'-phosphate  (intracellular)
   Genes: AB57_0893

15. [Acyl-carrier-protein] 4'-pantetheine-phosphohydrolase, EC 3.1.4.14
   H2O + holo-[acyl-carrier protein] <-> apo-[acyl-carrier protein] + D-pantetheine 4'-phosphate  (intracellular)
   Genes: MetaCyc_GHQY_1573_MONOMER

16. CoA:apo-[acyl-carrier-protein] pantetheinephosphotransferase, EC 2.7.8.-, 2.7.8.7
   CoA + apo-[acyl-carrier protein] <-> adenosine 3',5'-bisphosphate + holo-[acyl-carrier protein]  (intracellular)
   Genes: AB57_0161 or AB57_0609 or MetaCyc_GHQY_621_MONOMER

17. (R)-4'-Phosphopantothenate:L-cysteine ligase, EC 6.3.2.5
   H(+) + diphosphate(3-) + AMP + N-[(R)-4-phosphonatopantothenoyl]-L-cysteinate <-> ATP + (R)-4'-phosphopantothenate + L-cysteine zwitterion  (intracellular)
   Genes: AB57_3419

18. (R)-4'-Phosphopantothenate:L-cysteine ligase, EC 6.3.2.5
   (R)-4'-phosphopantothenate + L-cysteine zwitterion + CTP(3-) <-> H(+) + diphosphate(3-) + CMP + N-[(R)-4-phosphonatopantothenoyl]-L-cysteinate  (intracellular)
   Genes: AB57_3419 or MetaCyc_GHQY_3402_MONOMER

19. ATP:pantothenate 4'-phosphotransferase, EC 2.7.1.33
   H(+) + N-[(R)-4-phosphonatopantothenoyl]-L-cysteinate + ADP <-> ATP + N-[(R)-pantothenoyl]-L-cysteinate  (intracellular)
   Genes: AB57_0845

20. ATP:pantothenate 4'-phosphotransferase, EC 2.7.1.33
   H(+) + (R)-4'-phosphopantothenate + ADP <-> ATP + (R)-pantothenate  (intracellular)
   Genes: AB57_0845 or MetaCyc_GHQY_860_MONOMER

Subsystem: Pantothenate and CoA biosynthesis